Taurine and hypotaurine metabolism in Escherichia coli 90 0039
Subsystem of AGORA2 Escherichia coli 90 0039, a genome-scale metabolic model of Escherichia coli 90 0039, version 2.01. It holds 3 reactions and 7 genes.

1. 3-Sulfoalanine Carboxy-Lyase (LCYSTCBOXL), EC 4.1.1.15, 4.1.1.29
   L-cysteate(1-) + H+ -> CO2 + Taurine  (cytosol)
   Genes: WP_000978640.1 or WP_001295380.1

2. L-arginine:taurine amidinotransferase (TAUAT)
   L-arginine + Taurine <-> Ornithine + Taurocyamine  (cytosol)
   Genes: BC82_RS10740 or BC82_RS01065 or BC82_RS03295 or BC82_RS20840

3. Hypotaurine:NAD+ Oxidoreductase (r0381)
   H2O + Hypotaurine + NAD+ <-> H+ + NADH + Taurine  (cytosol)
   Genes: WP_000160811.1